Model Exported from COBRA Toolbox (hongzhonglu/yeast_GEM_multi_omics_analysis): Ubiquinone and other terpenoid-quinone biosynthesis
Organism: Saccharomyces cerevisiae S288C
4 reactions and 1 gene.

reaction | equation | compartment | EC | gene rule | PMID
4-hydroxybenzoate formation | 4-hydroxybenzoyl-CoA + H2O -> 4-hydroxybenzoate + CoA + H+ | cytoplasm | - | - | -
hydroxybenzoate octaprenyltransferase | 4-hydroxybenzoate + hexaprenyl diphosphate -> 3-hexaprenyl-4-hydroxybenzoic acid + diphosphate | cytoplasm | - | COQ2 [YNR041C] | -
geranylgeranyltranstransferase | geranylgeranyl diphosphate + isopentenyl diphosphate -> diphosphate + pentaprenyl diphosphate | cytoplasm | - | - | -
chorismate pyruvate lyase | chorismate -> 4-hydroxybenzoate + pyruvate | cytoplasm | - | - | -